Cell Wall/Membrane/Envelope Metabolism in an organism or community that the file does not name
Subsystem of SRR9206296.asm1 (Gibbons-Lab/2021_microbiome_course_data), a genome-scale metabolic model of an organism or community that the file does not name. It holds 3 reactions and 3 genes.
The model file names no subsystems; reactions are grouped by the subsystem or pathway that their identifiers have in BiGG, VMH, KEGG or MetaCyc, so a group may be only a fragment of its pathway.

- H2O + 1D-myo-Inositol 1-phosphate → Myo-Inositol + Phosphate in the cytosol. Myo-inositol 1-phosphatase, encoded by k141_29_34.
- Phosphoenolpyruvate + UDP-N-acetyl-D-glucosamine → Phosphate + UDP-N-acetyl-3-O-(1-carboxyvinyl)-D-glucosamine in the cytosol. UDP-N-acetylglucosamine 1-carboxyvinyltransferase, encoded by k141_60_99.
- Undecaprenyl-diphospho-N-acetylmuramoyl-L-alanyl-gamma-D-glutamyl-L-lysyl-D-alanyl-D-alanine + UDP-N-acetyl-D-glucosamine ⇌ Undecaprenyl-diphospho-N-acetylmuramoyl-(N-acetylglucosamine)-L-alanyl-gamma-D-glutamyl-L-lysyl-D-alanyl-D-alanine + UDP + H+ in the cytosol. UDP-N-acetylglucosamine-N-acetylmuramyl-(pentapeptide)pyrophosphoryl-undecaprenol N-acetylglucosamine transferase, encoded by k141_64_278.

Genes: k141_29_34, k141_60_99, k141_64_278